Generated by homology with MetaCyc database (JunGeng/Microbiota-D3): methylerythritol phosphate pathway II
Organism: Pyramidobacter piscolens W5455
4 reactions and 3 genes.

reaction | equation | compartment | EC | gene rule | PMID
isopentenyl-diphosphate:NAD(P)+ oxidoreductase | (E)-4-hydroxy-3-methylbut-2-en-1-yl diphosphate + 2 H+ + 2 Reduced-ferredoxins → isopentenyl diphosphate + 2 Oxidized-ferredoxins + H2O | system | 1.17.7.4 | WP_009164473.1 | -
dimethylallyl-diphosphate:NAD(P)+ oxidoreductase | (E)-4-hydroxy-3-methylbut-2-en-1-yl diphosphate + 2 H+ + 2 Reduced-ferredoxins → dimethylallyl diphosphate + 2 Oxidized-ferredoxins + H2O | system | 1.17.7.4 | WP_009164473.1 | -
1-deoxy-D-xylulose-5-phosphate synthase;1-deoxy-D-xylulose 5-phosphate synthase;1-deoxyxylulose-5-phosphate synthase | D-glyceraldehyde 3-phosphate + H+ + pyruvate → CO2 + 1-deoxy-D-xylulose 5-phosphate | system | 2.2.1.7 | WP_009163760.1 | -
1-deoxy-D-xylulose 5-phosphate reductoisomerase;1-deoxy-D-ribulose 5-phosphate reductoisomerase | 2-C-methyl-D-erythritol 4-phosphate + NADP+ ⇌ 1-deoxy-D-xylulose 5-phosphate + NADPH + H+ | system | 1.1.1.267 | WP_009164840.1 | -